Inositol phosphate metabolism in Enterococcus faecalis TX1302
Subsystem of AGORA2 Enterococcus faecalis TX1302, a genome-scale metabolic model of Enterococcus faecalis TX1302, version 2.01. It holds 9 reactions and 6 genes.

reaction | equation | compartment | EC | gene rule | PMID
MI1PP: Myo-Inositol 1-Phosphatase | H2O + 1D-myo-inositol 1-phosphate(2-) → myo-inositol + phosphate | cytosol | 3.1.3.25 | HMPREF9516_RS10415 | -
INS2D: inositol 2 dehydrogenase | myo-inositol + NAD+ → 2-Inosose + H+ + NADH | cytosol | 1.1.1.18 | HMPREF9516_RS10910 | -
2INSD: 2-Inosose dehydratase | 2-Inosose → D-2,3-Diketo 4-deoxy-epi-inositol + H2O | cytosol | 4.2.1.44 | HMPREF9516_RS10915 | -
DKDID: D-2,3-Diketo 4-deoxy-epi-inositol dehydratase | D-2,3-Diketo 4-deoxy-epi-inositol + H2O → 2-deoxy-5-keto-D-gluconic acid + H+ | cytosol | 3.7.1 | HMPREF9516_RS10890 | -
5DGCLURI: 5-deoxy-glucuronate isomerase (EC 5.3.1.-) | 5-Deoxy glucuronic acid ⇌ 2-deoxy-5-keto-D-gluconic acid | cytosol | 5.3.1.30 | HMPREF9516_RS10895 | -
D5KGK: 2-Deoxy-5-Keto-D-gluconate kinase | ATP + 2-deoxy-5-keto-D-gluconic acid → ADP + 6-phosphonato-5-dehydro-2-deoxy-D-gluconate(3-) + H+ | cytosol | 2.7.1.92 | HMPREF9516_RS10885 and HMPREF9516_RS10895 | -
DKDID2: D-2,3-Dikety 4-deoxy-epi-inisitol dehydratase | D-2,3-Diketo 4-deoxy-epi-inositol + H2O → 5-Deoxy glucuronic acid + H+ | cytosol | 3.7.1.22 | HMPREF9516_RS10890 | -
MI3PP: Myo-Inositol 3-Phosphatase | H2O + 1D-myo-inositol 3-phosphate(2-) → myo-inositol + phosphate | cytosol | 3.1.3.25 | HMPREF9516_RS10415 | -
MI4PP: Myo-Inositol 4-Phosphatase | H2O + 1D-myo-inositol 4-phosphate(2-) → myo-inositol + phosphate | cytosol | 3.1.3.25 | HMPREF9516_RS10415 | -

Genes: HMPREF9516_RS10915, HMPREF9516_RS10895, HMPREF9516_RS10885, HMPREF9516_RS10890, HMPREF9516_RS10910, HMPREF9516_RS10415